The Consensus Genome-Scale Metabolic Model of Yeast (kaistsystemsbiology/MEResource): Thiamine metabolism
Organism: Saccharomyces cerevisiae S288C
10 reactions and 5 genes.
The model file names no subsystems; reactions are grouped by the subsystem or pathway that their identifiers have in BiGG, VMH, KEGG or MetaCyc, so a group may be only a fragment of its pathway.

- 2 H2O + TDP => H+ + 2 phosphate + thiamine in the extracellular. thiamin diphosphatase (EC 3.1.3.2), encoded by PHO3.
- H2O + TMP => phosphate + thiamine in the extracellular. thiamin phosphatase (EC 3.1.3.2), encoded by PHO3.
- 5'-phosphoribosyl-5-aminoimidazole => 4-amino-5-hydroxymethyl-2-methylpyrimidine + glycolaldehyde + H+ + phosphate in the cytoplasm. 4-amino-5-hydroxymethyl-2-methylpyrimidine synthetase, encoded by THI5.
- H2O + TMP => phosphate + thiamine in the cytoplasm. thiamin phosphatase, encoded by DIA3.
- ATP + thiamine => AMP + H+ + TDP in the cytoplasm. thiamine diphosphokinase (EC 2.7.6.2), encoded by THI80.
- ATP + TDP => ADP + thiamine(1+) triphosphate(4-) in the cytoplasm. thiamine-diphosphate kinase (EC 2.7.6.2), encoded by THI80.
- H2O + thiamine => 4-amino-5-hydroxymethyl-2-methylpyrimidine + 5-(2-hydroxyethyl)-4-methylthiazole + H+ in the cytoplasm. thiaminase, no gene assigned.
- H+ + L-cysteine + L-glycine + O-acetyl-L-homoserine + ribose-5-phosphate => 4-methyl-5-(2-phosphonooxyethyl)thiazole + acetate + ammonium + CO2 + gamma-aminobutyrate + 3 H2O + pyruvate in the cytoplasm. thiazole phosphate synthesis (ribose 5-phosphate), no gene assigned.
- D-xylulose 5-phosphate + H+ + L-cysteine + L-glycine + O-acetyl-L-homoserine => 4-methyl-5-(2-phosphonooxyethyl)thiazole + acetate + ammonium + CO2 + gamma-aminobutyrate + 3 H2O + pyruvate in the cytoplasm. thiazole phosphate synthesis (xylulose 5-phosphate), no gene assigned.
- L-glycine + NAD + Sulfur donor <=> 3 H2O + nicotinamide + ADP-5-ethyl-4-methylthiazole-2-carboxylate in the cytoplasm. Thiamine thiazole synthase (Thiazole biosynthetic enzyme), encoded by THI4.

Genes: PHO3, THI80, THI5, DIA3, THI4